Chondroitin / heparan sulfate biosynthesis in Homo sapiens
Subsystem of blankName (QuantitativeBiology/ai-hackathon-humangem), a genome-scale metabolic model of Homo sapiens. It holds 45 reactions and 43 genes.

1. MAR07200, EC 2.4.2.26
   [protein]-L-serine + UDP-xylose -> H+ + UDP + Xyl-L-Ser-[protein]  (endoplasmic reticulum)
   Genes: XYLT2 or XYLT1
   Rhea 50192; KEGG R05925; MetaNetX MNXR105263, MNXR109949

2. MAR07202, EC 2.4.1.133
   UDP-galactose + Xyl-L-Ser-[protein] -> Gal-Xyl-L-Ser-[protein] + H+ + UDP  (Golgi apparatus)
   Genes: B4GALT7
   Rhea 15297; KEGG R05926; MetaNetX MNXR100017, MNXR109950

3. MAR07203, EC 2.4.1.134
   Gal-Xyl-L-Ser-[protein] + UDP-galactose -> Gal2-Xyl-L-Ser-[protein] + H+ + UDP  (Golgi apparatus)
   Genes: B3GALT6
   Rhea 11780; KEGG R05927; MetaNetX MNXR100016

4. MAR07205, EC 2.4.1.135
   Gal2-Xyl-L-Ser-[protein] + UDP-glucuronate -> 3-beta-D-glucuronosyl-3-beta-D-galactosyl-4-beta-D-galactosyl-O-beta-D-xylosylprotein + H+ + UDP  (Golgi apparatus)
   Genes: B3GAT1 or B3GAT2 or B3GAT3
   Rhea 24168; KEGG R05928; MetaNetX MNXR100174, MNXR108999

5. MAR07206, EC 2.4.1.174
   3-beta-D-glucuronosyl-3-beta-D-galactosyl-4-beta-D-galactosyl-O-beta-D-xylosylprotein + UDP-N-acetyl-D-galactosamine -> chondroitin sulfate precursor (GalNAc-GlcA-(Gal)2-Xyl-L-Ser (protein)) + H+ + UDP  (Golgi apparatus)
   Genes: CSGALNACT1 or CSGALNACT2
   Rhea 23464; KEGG R05929; MetaNetX MNXR109951, MNXR99995

6. MAR07491, EC 2.8.2.5, 2.8.2.35
   chondroitin sulfate precursor (GalNAc-GlcA-(Gal)2-Xyl-L-Ser (protein)) + 2 PAPS -> chondroitin sulfate A (GalNAc4S-GlcA), B (IdoA2S-GalNAc4S), and E (GalNAc4,6diS-GlcA), precursor 1 + 2 H+ + 2 PAP  (Golgi apparatus)
   Genes: CHST12 or CHST14 or CHST11 or CHST13
   MetaNetX MNXR104173

7. MAR07492, EC 2.8.2.17
   chondroitin sulfate A (GalNAc4S-GlcA), B (IdoA2S-GalNAc4S), and E (GalNAc4,6diS-GlcA), precursor 1 + 2 PAPS -> chondroitin sulfate E (GalNAc4,6diS-GlcA), precursor 2 + 2 H+ + 2 PAP  (Golgi apparatus)
   Genes: CHST7
   MetaNetX MNXR104197

8. MAR07493, EC 2.4.1.175, 2.4.1.226
   chondroitin sulfate E (GalNAc4,6diS-GlcA), precursor 2 + UDP-glucuronate -> chondroitin sulfate E (GalNAc4,6diS-GlcA), precursor 3 + H+ + UDP  (Golgi apparatus)
   Genes: CHPF2 or CHPF or CHSY1 or CHSY3
   MetaNetX MNXR100169

9. MAR07494, EC 2.4.1.226
   chondroitin sulfate E (GalNAc4,6diS-GlcA), precursor 3 + UDP-N-acetylglucosamine -> chondroitin sulfate E (GalNAc4,6diS-GlcA), precursor 4 + H+ + UDP  (Golgi apparatus)
   Genes: CHPF or CHSY1 or CSGALNACT1 or CSGALNACT2 or CHSY3
   MetaNetX MNXR100000

10. MAR07551
   chondroitin sulfate E (GalNAc4,6diS-GlcA), precursor 4 + PAPS -> chondroitin sulfate E (GalNAc4,6diS-GlcA), precursor 5a + H+ + PAP  (Golgi apparatus)
   Genes: CHST12 or CHST14 or CHST11 or CHST13
   MetaNetX MNXR104175

11. MAR07553, EC 2.8.2.17
   chondroitin sulfate E (GalNAc4,6diS-GlcA), precursor 5a + PAPS -> chondroitin sulfate E (GalNAc4,6diS-GlcA) proteoglycan + H+ + PAP  (Golgi apparatus)
   Genes: CHST7
   MetaNetX MNXR104198

12. MAR07552, EC 2.8.2.17, 2.8.2.33
   chondroitin sulfate E (GalNAc4,6diS-GlcA), precursor 4 + PAPS -> chondroitin sulfate E (GalNAc4,6diS-GlcA), precursor 5b + H+ + PAP  (Golgi apparatus)
   Genes: CHST3 or CHST7 or CHST15
   MetaNetX MNXR104199

13. MAR07554
   chondroitin sulfate E (GalNAc4,6diS-GlcA), precursor 5b + PAPS -> chondroitin sulfate E (GalNAc4,6diS-GlcA) proteoglycan + H+ + PAP  (Golgi apparatus)
   Evidence: PMID 10956661
   MetaNetX MNXR104177

14. MAR07495, EC 2.4.1.175, 2.4.1.226
   chondroitin sulfate A (GalNAc4S-GlcA), B (IdoA2S-GalNAc4S), and E (GalNAc4,6diS-GlcA), precursor 1 + UDP-glucuronate -> chondroitin sulfate A (GalNAc4S-GlcA) and B (IdoA2S-GalNAc4S), precursor 2 + H+ + UDP  (Golgi apparatus)
   Genes: CHPF2 or CHPF or CHSY1 or CHSY3
   MetaNetX MNXR100166

15. MAR07496, EC 2.4.1.226
   chondroitin sulfate A (GalNAc4S-GlcA) and B (IdoA2S-GalNAc4S), precursor 2 + UDP-N-acetylglucosamine -> chondroitin sulfate A (GalNAc4S-GlcA) and B (IdoA2S-GalNAc4S), precursor 3 + H+ + UDP  (Golgi apparatus)
   Genes: CHPF or CHSY1 or CSGALNACT1 or CSGALNACT2 or CHSY3
   MetaNetX MNXR99997

16. MAR07497
   chondroitin sulfate A (GalNAc4S-GlcA) and B (IdoA2S-GalNAc4S), precursor 3 -> chondroitin sulfate B (IdoA2S-GalNAc4S), precursor 4  (Golgi apparatus)
   MetaNetX MNXR100164

17. MAR07509, EC 2.8.2.5, 2.8.2.35
   chondroitin sulfate B (IdoA2S-GalNAc4S), precursor 4 + PAPS -> chondroitin sulfate B (IdoA2S-GalNAc4s), precursor 5 + H+ + PAP  (Golgi apparatus)
   Genes: CHST12 or CHST14 or CHST11 or CHST13
   MetaNetX MNXR104178

18. MAR07510, EC 5.1.3.19, 2.8.2.-
   chondroitin sulfate B (IdoA2S-GalNAc4s), precursor 5 + PAPS -> chondroitin sulfate B - dermatan sulfate (IdoA2S-GalNAc4S) proteoglycan + H+ + PAP  (Golgi apparatus)
   Genes: DSE or UST
   MetaNetX MNXR104157

19. MAR07498
   chondroitin sulfate A (GalNAc4S-GlcA) and B (IdoA2S-GalNAc4S), precursor 3 + PAPS -> chondroitin sulfate A (GalNAc4S-GlcA) proteoglycan + H+ + PAP  (Golgi apparatus)
   Genes: CHST12 or CHST14 or CHST11 or CHST13
   MetaNetX MNXR104174

20. MAR07519, EC 2.8.2.17, 2.8.2.33
   chondroitin sulfate precursor (GalNAc-GlcA-(Gal)2-Xyl-L-Ser (protein)) + 2 PAPS -> chondroitin sulfate C (GalNAc6S-GlcA) and D (GlcNAc6S-GlcA2S), precursor 1 + 2 H+ + 2 PAP  (Golgi apparatus)
   Genes: CHST3 or CHST7 or CHST15
   MetaNetX MNXR104193

21. MAR07490
   chondroitin sulfate C (GalNAc6S-GlcA) and D (GlcNAc6S-GlcA2S), precursor 1 + 2 PAPS -> chondroitin sulfate E (GalNAc4,6diS-GlcA), precursor 2 + 2 H+ + 2 PAP  (Golgi apparatus)
   MetaNetX MNXR104176

22. MAR07520, EC 2.4.1.175, 2.4.1.226
   chondroitin sulfate C (GalNAc6S-GlcA) and D (GlcNAc6S-GlcA2S), precursor 1 + UDP-glucuronate -> chondroitin sulfate C (GalNAc6S-GlcA), precursor 2 + H+ + UDP  (Golgi apparatus)
   Genes: CHPF2 or CHPF or CHSY1 or CHSY3
   MetaNetX MNXR100167

23. MAR07521, EC 2.4.1.226
   chondroitin sulfate C (GalNAc6S-GlcA), precursor 2 + UDP-N-acetylglucosamine -> chondroitin sulfate C (GalNAc6S-GlcA), precursor 3 + H+ + UDP  (Golgi apparatus)
   Genes: CHPF or CHSY1 or CSGALNACT1 or CSGALNACT2 or CHSY3
   MetaNetX MNXR99998

24. MAR07522, EC 2.8.2.17, 2.8.2.33
   chondroitin sulfate C (GalNAc6S-GlcA), precursor 3 + PAPS -> chondroitin sulfate C (GalNAc6S-GlcA) proteoglycan + H+ + PAP  (Golgi apparatus)
   Genes: CHST3 or CHST7 or CHST15
   MetaNetX MNXR104195

25. MAR07534, EC 2.8.2.-
   chondroitin sulfate C (GalNAc6S-GlcA) and D (GlcNAc6S-GlcA2S), precursor 1 + PAPS -> chondroitin sulfate D (GlcNAc6S-GlcA2S) precursor 2 + H+ + PAP  (Golgi apparatus)
   Genes: UST
   MetaNetX MNXR104155

26. MAR07535, EC 2.4.1.175, 2.4.1.226
   chondroitin sulfate D (GlcNAc6S-GlcA2S) precursor 2 + UDP-glucuronate -> chondroitin sulfate D (GlcNAc6S-GlcA2S), precursor 3 + H+ + UDP  (Golgi apparatus)
   Genes: CHPF2 or CHPF or CHSY1 or CHSY3
   MetaNetX MNXR100168

27. MAR07536, EC 2.4.1.226
   chondroitin sulfate D (GlcNAc6S-GlcA2S), precursor 3 + UDP-N-acetylglucosamine -> chondroitin sulfate D (GlcNAc6S-GlcA2S), precursor 4 + H+ + UDP  (Golgi apparatus)
   Genes: CHPF or CHSY1 or CSGALNACT1 or CSGALNACT2 or CHSY3
   MetaNetX MNXR99999

28. MAR07537, EC 2.8.2.17, 2.8.2.33
   chondroitin sulfate D (GlcNAc6S-GlcA2S), precursor 4 + PAPS -> chondroitin sulfate D (GlcNAc6S-GlcA2S), precursor 5 + H+ + PAP  (Golgi apparatus)
   Genes: CHST3 or CHST7 or CHST15
   MetaNetX MNXR104196

29. MAR07538, EC 2.8.2.-
   chondroitin sulfate D (GlcNAc6S-GlcA2S), precursor 5 + PAPS -> chondroitin sulfate D (GlcNAc6S-GlcA2S) proteoglycan + H+ + PAP  (Golgi apparatus)
   Genes: UST
   MetaNetX MNXR104156

30. MAR07207, EC 2.4.1.223
   3-beta-D-glucuronosyl-3-beta-D-galactosyl-4-beta-D-galactosyl-O-beta-D-xylosylprotein + UDP-N-acetylglucosamine -> H+ + heparan sulfate, precursor 1 + UDP  (Golgi apparatus)
   Genes: EXTL3 or EXTL2
   Rhea 16221; KEGG R05930; MetaNetX MNXR100200, MNXR109952

31. MAR07208, EC 2.4.1.224, 2.4.1.225
   heparan sulfate, precursor 1 + UDP-glucuronate -> H+ + heparan sulfate, precursor 2 + UDP  (Golgi apparatus)
   Genes: EXT2 and EXT1
   MetaNetX MNXR100170

32. MAR07209, EC 2.4.1.223, 2.4.1.224, 2.4.1.225
   heparan sulfate, precursor 2 + UDP-N-acetylglucosamine -> H+ + heparan sulfate, precursor 3 + UDP  (Golgi apparatus)
   Genes: (EXT2 and EXT1) or EXTL3 or EXTL1
   MetaNetX MNXR100202

33. MAR07210, EC 2.4.1.224, 2.4.1.225
   heparan sulfate, precursor 3 + UDP-glucuronate -> H+ + heparan sulfate, precursor 4 + UDP  (Golgi apparatus)
   Genes: EXT2 and EXT1
   MetaNetX MNXR100171

34. MAR07211, EC 2.4.1.223, 2.4.1.224, 2.4.1.225
   heparan sulfate, precursor 4 + UDP-N-acetylglucosamine -> H+ + heparan sulfate, precursor 5 + UDP  (Golgi apparatus)
   Genes: (EXT2 and EXT1) or EXTL3 or EXTL1
   MetaNetX MNXR100203

35. MAR07212, EC 2.4.1.224, 2.4.1.225
   heparan sulfate, precursor 5 + UDP-glucuronate -> H+ + heparan sulfate, precursor 6 + UDP  (Golgi apparatus)
   Genes: EXT2 and EXT1
   MetaNetX MNXR100172

36. MAR07213, EC 2.4.1.223, 2.4.1.224, 2.4.1.225
   heparan sulfate, precursor 6 + UDP-N-acetylglucosamine -> H+ + heparan sulfate, precursor 7 + UDP  (Golgi apparatus)
   Genes: (EXT2 and EXT1) or EXTL3 or EXTL1
   MetaNetX MNXR100204

37. MAR07214, EC 2.4.1.224, 2.4.1.225
   heparan sulfate, precursor 7 + UDP-glucuronate -> H+ + heparan sulfate, precursor 8 + UDP  (Golgi apparatus)
   Genes: EXT2 and EXT1
   MetaNetX MNXR100173

38. MAR07215, EC 2.4.1.223, 2.4.1.224, 2.4.1.225
   heparan sulfate, precursor 8 + UDP-N-acetylglucosamine -> H+ + heparan sulfate, precursor 9 + UDP  (Golgi apparatus)
   Genes: (EXT2 and EXT1) or EXTL3 or EXTL1
   MetaNetX MNXR100205

39. MAR07216, EC 2.8.2.8
   4 H2O + heparan sulfate, precursor 9 + 4 PAPS -> 4 acetate + 4 H+ + heparan sulfate, precursor 10 + 4 PAP  (Golgi apparatus)
   Genes: NDST1 or NDST4 or NDST3 or NDST2
   MetaNetX MNXR100194

40. heparosan-N-sulfate-D-glucuronate glucurono-5-epimerase, EC 5.1.3.17
   heparan sulfate, precursor 10 -> heparan sulfate, precursor 11  (Golgi apparatus)
   Genes: GLCE
   Rhea 20197; KEGG R04389; MetaNetX MNXR100165, MNXR108860

41. MAR07218, EC 2.8.2.-
   heparan sulfate, precursor 11 + 2 PAPS -> 2 H+ + heparan sulfate, precursor 12 + 2 PAP  (Golgi apparatus)
   Genes: HS2ST1
   MetaNetX MNXR104158

42. MAR07219, EC 2.8.2.-
   heparan sulfate, precursor 12 + 3 PAPS -> 3 H+ + heparan sulfate, precursor 13 + 3 PAP  (Golgi apparatus)
   Genes: HS6ST1 or HS6ST2 or HS6ST3
   MetaNetX MNXR104200

43. MAR07220, EC 2.8.2.23
   heparan sulfate, precursor 13 + PAPS -> H+ + heparan sulfate, precursor 14 + PAP  (Golgi apparatus)
   Genes: HS3ST1 or HS3ST4 or HS3ST5
   MetaNetX MNXR104165

44. MAR07221, EC 2.8.2.23, 2.8.2.29
   heparan sulfate, precursor 14 + PAPS -> H+ + heparan sulfate, precursor 15 + PAP  (Golgi apparatus)
   Genes: HS3ST2 or HS3ST4 or HS3ST5
   MetaNetX MNXR104166

45. MAR07222, EC 2.8.2.23, 2.8.2.30
   heparan sulfate, precursor 15 + PAPS -> H+ + heparan sulfate proteoglycan + PAP  (Golgi apparatus)
   Genes: HS3ST1 or HS3ST3B1 or HS3ST3A1 or HS3ST6 or HS3ST4 or HS3ST5
   MetaNetX MNXR104167